Glutathione metabolism in Haemophilus influenzae
Subsystem of 727.972 (emmamglass/PATHGENN), a genome-scale metabolic model of Haemophilus influenzae. It holds 5 reactions and 8 genes.
The model file names no subsystems; reactions are grouped by the subsystem or pathway that their identifiers have in BiGG, VMH, KEGG or MetaCyc, so a group may be only a fragment of its pathway.
Gene identifiers with a prefix, such as hin:HI0161, appear to be sequence matches in KEGG and can belong to other species.

1. Glutathione Reductase (Nadph), EC 1.6.4.2, 1.8.1.7
   Oxidized glutathione + NADPH + H+ <=> 2 GSH + NADP  (cytosol)
   Genes: hin:HI0161

2. gamma-L-Glutamyl-L-cysteinyl-glycine:spermidine ligase (ADP-forming), EC 6.3.1.8, 6.3.1.9
   Spermidine + ATP + GSH => Glutathionylspermidine + ADP + Phosphate + H+  (cytosol)
   Genes: azq:G3580_01035 or aap:NT05HA_2010

3. gamma-L-Glutamyl-L-cysteinyl-glycine:spermidine amidase, EC 3.5.1.-, 3.5.1.78
   H2O + Glutathionylspermidine <=> GSH + Spermidine  (cytosol)
   Genes: azq:G3580_01035 or aap:NT05HA_2010

4. Cytosol Aminopeptidase, EC 3.4.11.1, 3.4.11.2, 3.4.11.23
   R-S-Cysteinylglycine + H2O <=> Glycine + R-S-Alanine  (cytosol)
   Genes: hiu:HIB_17940 or hia:H733_0582 or hiq:CGSHiGG_02275 or tid:Thein_1728 or hit:NTHI1038

5. L-cysteinylglycine dipeptidase, EC 3.4.11.1, 3.4.11.2, 3.4.11.23
   Cys-Gly + H2O <=> Glycine + L-Cysteine  (cytosol)
   Genes: hiu:HIB_17940 or hia:H733_0582 or hiq:CGSHiGG_02275 or tid:Thein_1728 or hit:NTHI1038